One subsystem of AGORA2 Helicobacter pylori HLJHP193, a genome-scale metabolic model of Helicobacter pylori HLJHP193, version 2.01: 7 reactions and 8 genes.
Reactions are grouped by the subsystem they have in other AGORA2 strains.

- D-Glutamate <=> L-glutamate in the cytoplasm. glutamate racemase (EC 5.1.1.3), encoded by 1213457.3.801.peg. MetaNetX MNXR31606.
- ATP + L-glutamate + proton <=> ADP + L-Glutamyl 1-phosphate in the cytoplasm. ATP:L-glutamate 1-phosphotransferase, encoded by B429_RS0106700 or WP_017280882.1.
- ATP + L-glutamate + Ammonium => ADP + L-glutamine + proton + hydrogenphosphate in the cytoplasm. Glutamine Synthetase (EC 6.3.1.2), encoded by 1213457.3.843_18.peg. Rhea 16172; KEGG R00253; MetaNetX MNXR100024.
- L-glutamate + proton => 4-Aminobutanoate + Carbon dioxide in the cytoplasm. Glutamate Decarboxylase (EC 4.1.1.15), encoded by speA [WP_001158557.1] or B429_RS0105015. Rhea 17788; KEGG R00261; MetaNetX MNXR95942.
- L-glutamate + Water + Nicotinamide adenine dinucleotide phosphate <=> 2-Oxoglutarate + proton + Nicotinamide adenine dinucleotide phosphate - reduced + Ammonium in the cytoplasm. glutamate dehydrogenase (NADP) (EC 1.4.1.4), encoded by 1213457.3.1030_8.peg. MetaNetX MNXR82980.
- 1-Pyrroline-5-carboxylate + 2 Water + Nicotinamide adenine dinucleotide => L-glutamate + proton + Nicotinamide adenine dinucleotide - reduced in the cytoplasm. 1-pyrroline-5-carboxylate dehydrogenase (EC 1.5.1.12), encoded by B429_RS0100210. MetaNetX MNXR69619.
- L-Glutamate 5-semialdehyde + Water + Nicotinamide adenine dinucleotide => L-glutamate + 2 proton + Nicotinamide adenine dinucleotide - reduced in the cytoplasm. 1-pyrroline-5-carboxylate dehydrogenase (EC 1.5.1.12), encoded by B429_RS0100210. MetaNetX MNXR32297.

Genes: B429_RS0106700, WP_017280882.1, 1213457.3.843_18.peg, speA, B429_RS0105015, 1213457.3.1030_8.peg, 1213457.3.801.peg, B429_RS0100210

Subsystem: Glutamate metabolism